Organism: Saccharomyces cerevisiae
Category: Metabolite Pathway / Metabolic

Description
The biosynthesis of cardiolipin (CL) begins in the endoplasmic reticulum. Glycerone phosphate interacts with an NADPH resulting in the release of NADP and glycerol 3-phosphate. Glycerol 3-phosphate reacts with glycerol-3-phosphate O-acyltransferase resulting in the release of 1-acyl-sn-glycerol 3-phosphate (lysophosphatidic acid or LysoPA). The resulting compound reacts with an acyl-CoA via lysophosphatidate acyltransferase, resulting in the release of a phosphatidic acid (PA or 1,2-diacyl-sn-glycerol 3-phosphate). Phosphatidic acid is transported to the mitochondrial outer membrane. Once in, it gets transported into the mitochondrial inner membrane. The phosphatidic acid reacts with cytidine triphosphate through a phosphatidate cytidyltransferase resulting in the release of a CDP-diacylglycerol (CDP-DG). The resulting compound reacts with a glycerol 3-phosphate through a CDP-diacylglycerol-glycerol-3-phosphate 3-phosphatidyltransferase resulting in the release of cytidine monophosphate and phosphatidylglycerophosphate (PGP). PGP reacts with phosphatidylglycerophosphatase GEP4 resulting in the release of phosphatidylglycerol (PG). PG reacts with a CDP-DG through a cardiolipin synthase resulting in the release of CL and cytidine monophosphate. Cardiolipin remodelling begins with the removal of an acyl chain to form 1-monolysocardiolipin (1-MLCL) via the lipase Cld1p. This is followed by the enzyme Taz1p transferring an acyl chain from a phospholipid (e.g. phosphatidylcholine) to reform cardiolipin.

Proteins
Glycerol-3-phosphate O-acyltransferase 2 (GPT2, P36148); Glycerol-3-phosphate O-acyltransferase 1 (SCT1, P32784); acyl-CoA:lyso-phospholipid acyltransferase (ALE1, Q08548); Probable 1-acyl-sn-glycerol-3-phosphate acyltransferase (SLC1, P33333); Lipase 4 (TGL4, P36165); Lysophosphatidic acid:oleoyl-CoA acyltransferase 1 (LOA1, Q06508); Lipase 5 (TGL5, Q12043); CDP-diacylglycerol--glycerol-3-phosphate 3-phosphatidyltransferase (PGS1, P25578); Phosphatidate cytidylyltransferase, mitochondrial (TAM41, P53230); Phosphatidylglycerophosphatase GEP4, mitochondrial (GEP4, P38812); Protein UPS1, mitochondrial (UPS1, Q05776); Mitochondrial distribution and morphology protein 34 (MDM34, P53083); Phosphatidate cytidylyltransferase (CDS1, P38221); Mitochondrial distribution and morphology protein 35 (MDM35, O60200); Maintenance of mitochondrial morphology protein 1 (MMM1, P41800); Mitochondrial distribution and morphology protein 10 (MDM10, P18409); Mitochondrial distribution and morphology protein 12 (MDM12, Q92328); Cardiolipin synthase (CMP-forming) (CRD1, Q07560); lipase Cldp1 (CENPK1137D_3078, N1P9W4); transacylase Taz1p (CENPK1137D_1833, N1NWI7)

Metabolites
(2E)-Hexadecenoyl-CoA; 1-MLCL(0:0/10:0/14:0/20:0); 1-palmitoylglycerol 3-phosphate; 2-MLCL(10:0/14:0/20:0/0:0); CDP-DG(10:0/14:0); CDP-DG(20:0/24:0); CL(10:0/14:0/20:0/24:0); Coenzyme A; Cytidine monophosphate; Cytidine triphosphate; Glycerol 3-phosphate; Glycerone phosphate; Hydrogen Ion; NADP; NADPH; PA(10:0/14:0); PG(16:0/16:0); PGP(16:0/16:0); Palmityl-CoA; Phosphate; Pyrophosphate; Water

Reactions and transport
1. Hydrogen Ion + Glycerone phosphate + NADPH => NADP + Glycerol 3-phosphate
2. (2E)-Hexadecenoyl-CoA + Glycerol 3-phosphate => Coenzyme A + 1-palmitoylglycerol 3-phosphate; catalyst: Glycerol-3-phosphate O-acyltransferase (GPT2, SCT1)
3. Palmityl-CoA + 1-palmitoylglycerol 3-phosphate => Coenzyme A + PA(10:0/14:0); catalyst: oleoyl-CoA: lysophosphatidate acyltransferase (LOA1, ALE1, TGL4, SLC1, TGL5)
4. Transport: PA(10:0/14:0) [Mitochondrial Outer Membrane] => PA(10:0/14:0) [Inner Membrane]; transporter: Ups1/Mdm35p heterodimer (UPS1, MDM35)
5. Transport: PA(10:0/14:0) [Endoplasmic Reticulum] => PA(10:0/14:0) [Mitochondrial Outer Membrane]; transporter: ERMES COMPLEX (MMM1, MDM12, MDM10, MDM34)
6. PA(10:0/14:0) + Cytidine triphosphate + Hydrogen Ion => CDP-DG(10:0/14:0) + Pyrophosphate; catalyst: Phosphatidate cytidylyltransferase (CDS1, TAM41); EC 2.7.7.41
7. CDP-DG(10:0/14:0) + Glycerol 3-phosphate => Cytidine monophosphate + PGP(16:0/16:0) + Hydrogen Ion; catalyst: CDP-diacylglycerol--glycerol-3-phosphate 3-phosphatidyltransferase (PGS1); EC 2.7.8.5
8. Water + PGP(16:0/16:0) => PG(16:0/16:0) + Phosphate; catalyst: Phosphatidylglycerophosphatase GEP4, mitochondrial (GEP4); EC 3.1.3.27
9. PG(16:0/16:0) + CDP-DG(20:0/24:0) => Cytidine monophosphate + CL(10:0/14:0/20:0/24:0) + Hydrogen Ion; catalyst: Cardiolipin synthase (CMP-forming) (CRD1); EC 2.7.8.41
10. CL(10:0/14:0/20:0/24:0) => CL(10:0/14:0/20:0/24:0) (the change is not specified)
11. CL(10:0/14:0/20:0/24:0) => 1-MLCL(0:0/10:0/14:0/20:0); catalyst: lipase Cldp1 (CENPK1137D_3078)
12. 1-MLCL(0:0/10:0/14:0/20:0) => 2-MLCL(10:0/14:0/20:0/0:0)
13. 2-MLCL(10:0/14:0/20:0/0:0) => 2-MLCL(10:0/14:0/20:0/0:0) (the change is not specified)
14. 2-MLCL(10:0/14:0/20:0/0:0) => CL(10:0/14:0/20:0/24:0); catalyst: transacylase Taz1p (CENPK1137D_1833)

References
PMID 8196651, PMID 7961476, PMID 15210723, PMID 7476212, PMID 8789261, PMID 9169874, PMID 11544256, PMID 8196765, PMID 24374639, PMID 7608137, PMID 1332308, PMID 8972579, PMID 8203164

Pathway: Cardiolipin Biosynthesis CL(10:0/14:0/20:0/24:0) (SMP0003394, PW004192)